Bifidobacterium_longum_NCC2705_SEED_model (dengxiao01/model_contorl), a genome-scale metabolic model of Bifidobacterium longum NCC2705: subsystems with one or two reactions
The model file names no subsystems; reactions are grouped by the subsystem or pathway that their identifiers have in BiGG, VMH, KEGG or MetaCyc, so a group may be only a fragment of its pathway.

Glutamate metabolism;Nitrogen metabolism
1. mnxr100024c3, EC 6.3.1.2
   ATP + NH4(+) + L-glutamate -> H(+) + L-glutamine + ADP + phosphate  (cytoplasm)
   Genes: peg.1015 or peg.1233

Glutamate metabolism;Nitrogen metabolism;Arginine and proline metabolism
1. mnxr100086c3, EC 1.4.1.13, 1.4.1.3, 1.4.1.4
   H(+) + 2-oxoglutarate + NH4(+) + NADPH <-> NADP(+) + L-glutamate + H2O  (cytoplasm)
   Genes: peg.583

Peptidoglycan Metabolism
1. mnxr100252c3, EC 6.3.1.2
   ATP + NH4(+) + undecaprenyldiphospho-N-acetyl-(N-acetylglucosaminyl)muramoyl-L-alanyl-D-glutamyl-L-lysyl-D-alanyl-D-alanine -> ADP + undecaprenyldiphospho-N-acetyl-(N-acetylglucosaminyl)muramoyl-L-alanyl-D-glutaminyl-L-lysyl-D-alanyl-D-alanine + phosphate  (cytoplasm)
   Genes: peg.1015 or peg.1233

Nitrogen metabolism
1. mnxr100291c3, EC 1.4.1.13
   H(+) + 2-oxoglutarate + L-glutamine + NADPH <-> NADP(+) + 2 L-glutamate  (cytoplasm)
   Genes: peg.778 and peg.779
2. mnxr100482c3, EC 4.2.1.1
   CO2 + H2O <-> H(+) + hydrogencarbonate  (cytoplasm)
   Genes: peg.570

Glyoxylate Metabolism
1. mnxr100328c3, EC 2.7.1.31
   H(+) + ADP + (2R)-3-phosphoglycerate <-> ATP + (R)-glycerate  (cytoplasm)
   Genes: peg.789
2. mnxr100332c3, EC 1.1.1.21, 1.1.1.26, 1.1.1.79
   H(+) + glyoxylate + NADPH <-> glycolate + NADP(+)  (cytoplasm)

Lipid Metabolism
1. mnxr100413c3, EC 3.1.4.46
   sn-glycero-3-phospho-(1'-rac-glycerol) + H2O <-> H(+) + sn-glycerol 3-phosphate + glycerol  (cytoplasm)
   Genes: peg.1184

Glycine, serine and threonine metabolism;Lysine biosynthesis
1. mnxr100734c3, EC 1.1.1.3
   H(+) + L-aspartate 4-semialdehyde + NADPH <-> L-homoserine + NADP(+)  (cytoplasm)
   Genes: peg.1206

Amino acid metabolism: Homoserine biosynthesis
1. mnxr100735c3, EC 1.1.1.3
   NADH + H(+) + L-aspartate 4-semialdehyde <-> L-homoserine + NAD(+)  (cytoplasm)
   Genes: peg.1206

Transport, Golgi Apparatus
1. mnxr100939c2c3
   PMF [extracellular region] + K(+) [cytoplasm] <-> PMF [cytoplasm] + K(+) [extracellular region]
   Genes: peg.982 and peg.983

Nucleotides and nucleic acids
1. mnxr101887c3, EC 2.7.1.23
   dTDP + H(+) + NADP(+) <-> dTTP + NAD(+)  (cytoplasm)
   Genes: peg.981

Amino acid metabolism: Proline and Arginine metabolism
1. mnxr102221c3, EC 2.3.1.35
   N-acetyl-L-glutamate + L-ornithine <-> L-glutamate + N(2)-acetyl-L-ornithine  (cytoplasm)
   Genes: peg.1002
2. mnxr95388c3, EC 2.6.1.11
   N-acetyl-L-glutamate 5-semialdehyde + L-glutamate <-> 2-oxoglutarate + N(2)-acetyl-L-ornithine  (cytoplasm)
   Genes: peg.1000

Glycolysis/Gluconeogensis/Butanoate metabolism
1. mnxr102428c3, EC 1.2.4.1, 2.2.1.6, 4.1.1.1
   H(+) + pyruvate + thiamine diphosphate -> CO2 + 2-(1-hydroxyethyl)thiamine diphosphate  (cytoplasm)
   Genes: peg.269 and peg.270

Glycine and Serine Metabolism
1. mnxr102527c3, EC 1.1.1.95
   NADH + H(+) + 3-phosphooxypyruvate <-> (2R)-3-phosphoglycerate + NAD(+)  (cytoplasm)
   Genes: peg.1244
2. mnxr188117c3, EC 2.1.2.1
   (6R)-5,10-methylene-5,6,7,8-tetrahydrofolate + glycine + H2O <-> (6S)-5,6,7,8-tetrahydrofolate + L-serine  (cytoplasm)
   Genes: peg.971

Glycolysis/Gluconeogenesis/Entner-Doudoroff pathway
1. mnxr102547c3, EC 5.4.2.1, 5.4.2.11, 5.4.2.12
   (2R)-2-phosphoglycerate <-> (2R)-3-phosphoglycerate  (cytoplasm)
   Genes: peg.1573

Carbon fixation
1. mnxr103096c3, EC 4.1.1.31
   CO2 + phosphoenolpyruvate + H2O <-> H(+) + oxaloacetate + phosphate  (cytoplasm)
   Genes: peg.559

Thiamine metabolism
1. mnxr104886c3, EC 2.7.6.2
   H(+) + thiamine diphosphate + AMP <-> ATP + thiamine  (cytoplasm)
2. mnxr153417c3, EC 2.2.1.7
   H(+) + pyruvate + D-glyceraldehyde 3-phosphate -> CO2 + 1-deoxy-D-xylulose 5-phosphate  (cytoplasm)
   Genes: peg.1070

Cofactor and Prosthetic Group Metabolism
1. mnxr104901c3, EC 3.5.99.2
   4-amino-5-hydroxymethyl-2-methylpyrimidine + H(+) + 5-(2-hydroxyethyl)-4-methylthiazole <-> thiamine + H2O  (cytoplasm)
   Genes: peg.749

Nucleotides
1. mnxr105160c3, EC 2.7.4.13, 2.7.4.14, 2.7.4.4, 2.7.4.9
   dUMP + ATP <-> ADP + dUDP  (cytoplasm)
   Genes: peg.1431

Energy Production and Conversion
1. mnxr105305c3, EC 1.1.1.42, 4.1.1.-
   (S)-oxalosuccinate + H(+) -> CO2 + 2-oxoglutarate  (cytoplasm)
   Genes: peg.1425
2. mnxr191204c3, EC 1.1.1.42
   (S)-oxalosuccinate + H(+) + NADPH <-> NADP(+) + isocitrate(3-)  (cytoplasm)
   Genes: peg.1425

Amino acid metabolism: Phenylalanine, Tyrosine, Tryptophan biosynthesis
1. mnxr106659c3, EC 1.3.1.78, 1.3.1.79
   NADP(+) + L-arogenate -> CO2 + NADPH + L-tyrosine  (cytoplasm)
   Genes: peg.1314

Calvin cycle/Pentose phosphate pathway
1. mnxr106669c3, EC 4.1.2.22
   beta-D-fructose 6-phosphate + phosphate <-> D-erythrose 4-phosphate + acetyl phosphate + H2O  (cytoplasm)
   Genes: peg.902

Carbon fixation in photosynthetic organisms
1. mnxr106812c3, EC 2.2.1.1
   beta-D-fructose 6-phosphate + D-glyceraldehyde 3-phosphate <-> D-xylulose 5-phosphate + D-erythrose 4-phosphate  (cytoplasm)
   Genes: peg.666

IMP Biosynthesis
1. mnxr108735c3, EC 4.1.1.21, 5.4.99.18
   H(+) + 5-amino-1-(5-phospho-D-ribosyl)imidazole-4-carboxylate -> 5-amino-1-(5-phospho-beta-D-ribosyl)imidazole + CO2  (cytoplasm)
   Genes: peg.1067 and peg.1068

Ubiquinone and other terpenoid-quinone biosynthesis
1. mnxr110597c3, EC 2.5.1.-
   1,4-dihydroxy-2-naphthoate + phytyl diphosphate -> diphosphate + CO2 + demethylphylloquinone  (cytoplasm)
   Genes: peg.1572
2. mnxr146406c3, EC 2.2.1.9
   H(+) + 2-oxoglutarate + isochorismate -> CO2 + 2-succinyl-5-enolpyruvoyl-6-hydroxy-3-cyclohexene-1-carboxylate  (cytoplasm)
   Genes: peg.210

Vitamin B6 metabolism
1. mnxr111054c3, EC 1.1.1.262
   (2S)-2-amino-3-oxo-4-(phosphooxy)butanoate + H(+) -> 3-amino-2-oxopropyl phosphate + CO2  (cytoplasm)
   Genes: none (spontaneous)
2. mnxr146193c3, EC 4.3.3.6
   D-ribulose 5-phosphate + L-glutamine + D-glyceraldehyde 3-phosphate -> pyridoxal 5'-phosphate + H(+) + L-glutamate + phosphate + 3 H2O  (cytoplasm)
   Genes: peg.1081 and peg.1082

Streptomycin biosynthesis
1. mnxr133779c3, EC 2.7.7.24
   dTDP-alpha-D-glucose + diphosphate <-> alpha-D-glucose 1-phosphate + H(+) + dTTP  (cytoplasm)
   Genes: peg.206

Purine catabolism
1. mnxr134600c3
   (S)-5-hydroxyisourate + H2O -> CO2 + allantoin  (cytoplasm)
   Genes: none (spontaneous)

Coenzymes and prosthetic groups
1. mnxr136143c3
   2 4-amino-5-hydroxymethyl-2-methylpyrimidine + 2 H(+) + 2 glycolaldehyde + O2 + 2 phosphate <-> 2 5-amino-1-(5-phospho-beta-D-ribosyl)imidazole + 2 H2O  (cytoplasm)
   Genes: peg.112

Porphyrin and chlorophyll metabolism
1. mnxr145083c3, EC 6.1.1.17, 6.1.1.24
   ATP + L-glutamate + a tRNAglu -> diphosphate + AMP + L-Glutamyl-tRNA-Glu  (cytoplasm)
   Genes: peg.433
2. mnxr99561c3, EC 1.16.3.1
   4 H(+) + 4 Fe(2+) + O2 <-> 4 Fe(3+) + 2 H2O  (cytoplasm)
   Genes: peg.572

Lipoic acid metabolism
1. mnxr145439c3, EC 2.7.7.63, 6.3.1.20
   diphosphate + (R)-lipoyl-5'-AMP <-> H(+) + ATP + (R)-lipoate  (cytoplasm)
   Genes: peg.1155

Fatty acid biosynthesis
1. mnxr145557c3, EC 2.3.1.39, 2.3.1.85, 2.3.1.86
   malonyl-CoA + ACP <-> CoA + Malonyl-acyl-carrierprotein-  (cytoplasm)

S-adenosyl-L-methionine cycle I
1. mnxr146295c3, EC 4.4.1.21
   (S)-4,5-dihydroxypentane-2,3-dione + L-homocysteine <-> S-(5-deoxy-beta-D-ribos-5-yl)-L-homocysteine  (cytoplasm)
   Genes: peg.1088

Amino acid metabolism: Glycine, Serine and Threonine metabolism
1. mnxr146410c3, EC 4.1.99.1, 4.2.1.13, 4.2.1.22, 4.2.3.1, 4.3.1.15, 4.3.1.17, 4.3.1.19
   L-serine -> pyruvate + NH4(+)  (cytoplasm)
   Genes: peg.956

Aminosugars metabolism
1. mnxr146642c3, EC 5.1.3.2, 5.1.3.7
   UDP-N-acetyl-alpha-D-galactosamine <-> UDP-N-acetyl-alpha-D-glucosamine  (cytoplasm)
   Genes: peg.1562 or peg.1589

Amino sugar and nucleotide sugar metabolism
1. mnxr153672c3, EC 2.3.1.157
   acetyl-CoA + alpha-D-glucosamine 1-phosphate -> H(+) + CoA + N-acetyl-D-mannosamine 1-phosphate  (cytoplasm)
   Genes: peg.906
2. mnxr146658c3, EC 2.7.7.23
   UTP + H(+) + N-acetyl-D-mannosamine 1-phosphate <-> UDP-N-acetyl-alpha-D-glucosamine + diphosphate  (cytoplasm)
   Genes: peg.906

D-Glutamine and D-glutamate metabolism
1. mnxr146663c3, EC 6.3.2.9
   D-glutamate + ATP + UDP-N-acetyl-alpha-D-muramoyl-L-alanine -> H(+) + ADP + UDP-N-acetyl-alpha-D-muramoyl-L-alanyl-D-glutamate + phosphate  (cytoplasm)
   Genes: peg.1252

Tropane, piperidine and pyridine alkaloid biosynthesis
1. mnxr147608c3, EC 1.4.1.18
   2-Aminoadipate 6-semialdehyde -> L-1-piperideine-6-carboxylate + H2O  (cytoplasm)
   Genes: none (spontaneous)

poly(ribitol phosphate) wall teichoic acid biosynthesis I (B. subtilis)
1. mnxr151999c3, EC 2.4.1.187
   UDP-N-acetyl-alpha-D-mannosamine + N-acetyl-alpha-D-glucosaminyl-di-trans,octa-cis-undecaprenyl diphosphate <-> UDP + H(+) + N-acetyl-beta-D-mannosaminyl-(1->4)-N-acetyl-alpha-D-glucosaminyl di-trans,octa-cis-undecaprenyl diphosphate  (cytoplasm)

Cell wall biosynthesis
1. mnxr152229c3, EC 2.4.1.52
   45 UDP + Prenol-45n teichoic acid-glucose substituted <-> 45 UDP-alpha-D-glucose + Prenol-45n teichoic acid  (cytoplasm)

Nucleotide sugar metabolism
1. mnxr152254c3, EC 5.1.3.2
   UDP-alpha-D-glucose <-> UDP-alpha-D-galactose  (cytoplasm)
   Genes: peg.1562 or peg.1589

enterobacterial common antigen biosynthesis
1. mnxr152763c3, EC 2.7.8.33
   N-acetyl-alpha-D-glucosaminyl-di-trans,octa-cis-undecaprenyl diphosphate + UMP <-> UDP-N-acetyl-alpha-D-glucosamine + all-trans-undecaprenyl phosphate  (cytoplasm)
   Genes: peg.1636

Pantothenate and CoA biosynthesis
1. mnxr152861c3, EC 3.1.4.14
   apo-ACP + (R)-4'-phosphopantetheine <-> ACP + H2O  (cytoplasm)
2. mnxr173045c3, EC 1.1.1.383, 1.1.1.86
   (2S)-2-acetolactate + H(+) + NADPH <-> NADP(+) + (2R)-2,3-dihydroxy-3-methylbutanoate  (cytoplasm)
   Genes: peg.488 and peg.489

Biomass and maintenance functions
1. mnxr153054c3, EC 2.3.1.193, 2.7.1.1, 2.7.1.2, 2.7.11.24, 3.1.3.1, 3.1.3.2, 3.1.3.29, 3.4.21.53, 3.6.1.-, 3.6.1.15, 3.6.1.3, 3.6.1.5, 3.6.1.8, 3.6.2.1, 3.6.3.1, 3.6.3.10, 3.6.3.11, 3.6.3.12, 3.6.3.14, 3.6.3.15, 3.6.3.16, 3.6.3.17, 3.6.3.18, 3.6.3.19, 3.6.3.2, 3.6.3.20, 3.6.3.21, 3.6.3.22, 3.6.3.23, 3.6.3.24, 3.6.3.25, 3.6.3.26, 3.6.3.27, 3.6.3.28, 3.6.3.29, 3.6.3.3, 3.6.3.30, 3.6.3.31, 3.6.3.32, 3.6.3.33, 3.6.3.34, 3.6.3.35, 3.6.3.36, 3.6.3.37, 3.6.3.38, 3.6.3.39, 3.6.3.4, 3.6.3.40, 3.6.3.41, 3.6.3.42, 3.6.3.43, 3.6.3.44, 3.6.3.46, 3.6.3.47, 3.6.3.48, 3.6.3.49, 3.6.3.5, 3.6.3.50, 3.6.3.51, 3.6.3.52, 3.6.3.53, 3.6.3.54, 3.6.3.55, 3.6.3.6, 3.6.3.7, 3.6.3.8, 3.6.3.9, 3.6.4.1, 3.6.4.10, 3.6.4.11, 3.6.4.12, 3.6.4.13, 3.6.4.2, 3.6.4.3, 3.6.4.4, 3.6.4.5, 3.6.4.6, 3.6.4.7, 3.6.4.8, 3.6.4.9, 5.6.1.1, 5.6.1.7, 5.6.1.8, 7.1.2.1, 7.1.2.2, 7.6.2.1, 7.6.2.2
   ATP + H2O -> H(+) + ADP + phosphate  (cytoplasm)
   Genes: none (spontaneous)

Methane metabolism
1. mnxr153519c3, EC 4.1.2.13, 4.1.2.40
   beta-D-fructose 1,6-bisphosphate <-> D-glyceraldehyde 3-phosphate + dihydroxyacetone phosphate  (cytoplasm)
   Genes: peg.505

Cholesterol metabolism
1. mnxr153608c3, EC 2.5.1.29
   (2E,6E)-farnesyl diphosphate + isopentenyl diphosphate -> diphosphate + (2E,6E,10E)-geranylgeranyl diphosphate  (cytoplasm)
   Genes: peg.1354

Teichoic acid biosynthesis
1. mnxr153689c3, EC 2.7.7.39
   CTP + H(+) + sn-glycerol 3-phosphate <-> diphosphate + CDP-glycerol  (cytoplasm)
   Genes: peg.196

Proline Metabolism
1. mnxr153703c3
   L-glutamate 5-semialdehyde -> (S)-1-pyrroline-5-carboxylate + H(+) + H2O  (cytoplasm)
   Genes: none (spontaneous)

TCA cycle
1. mnxr154367c3, EC 4.2.1.3, 4.2.1.4
   cis-aconitate + H2O <-> citrate  (cytoplasm)
   Genes: peg.1327
2. mnxr191427c3, EC 4.2.1.3
   cis-aconitate + H2O <-> isocitrate(3-)  (cytoplasm)
   Genes: peg.1327

Valine, leucine and isoleucine degradation
1. mnxr188589c3, EC 1.2.1.-, 1.2.1.25, 1.2.4.4, 1.8.1.4, 2.3.1.168
   NADH + (2S)-2-methylbutanoyl-CoA + CO2 <-> (S)-3-methyl-2-oxopentanoate + CoA + NAD(+)  (cytoplasm)
2. mnxr192686c3, EC 2.6.1.1, 2.6.1.42, 2.6.1.57, 2.6.1.6, 2.6.1.67, 2.6.1.88
   L-leucine + 2-oxoglutarate <-> 4-methyl-2-oxopentanoate + L-glutamate  (cytoplasm)
   Genes: peg.796

Purine metabolism (De novo)
1. mnxr188698c3, EC 6.3.4.13
   5-phospho-beta-D-ribosylamine + glycine + ATP -> N(1)-(5-phospho-beta-D-ribosyl)glycinamide + H(+) + ADP + phosphate  (cytoplasm)
   Genes: peg.1061

Translation
1. mnxr188712c3, EC 3.2.-.-, 4.2.1.70
   alpha-D-ribose 5-phosphate + uracil <-> 2 H(+) + psi-UMP + H2O  (cytoplasm)
   Genes: (peg.1110 and peg.121 and peg.685) or (peg.1528 and peg.1537)

TCA cycle;CO2 fixation
1. mnxr188878c3, EC 6.2.1.5
   succinyl-CoA + ADP + phosphate <-> succinate + ATP + CoA  (cytoplasm)
   Genes: peg.680 and peg.681

Inositol phosphate metabolism
1. mnxr189729c3, EC 3.1.3.25
   1D-myo-inositol 4-phosphate + H2O -> myo-inositol + phosphate  (cytoplasm)
   Genes: peg.1710
2. mnxr195409c3, EC 3.1.3.25
   1D-myo-inositol 3-phosphate + H2O -> myo-inositol + phosphate  (cytoplasm)
   Genes: peg.1710

Aminosugar metabolism
1. mnxr190107c3, EC 2.7.1.59, 5.1.3.8
   N-acetyl-D-mannosamine <-> N-acetyl-D-glucosamine  (cytoplasm)
   Genes: peg.1268

Fatty acid activation
1. mnxr190231c3, EC 6.2.1.3
   octadecanoate + ATP + CoA -> octadecanoyl-CoA + diphosphate + AMP  (cytoplasm)
   Genes: peg.1427 or peg.1662 or peg.240 or peg.802
2. mnxr191008c3, EC 6.2.1.3
   hexadecanoate + ATP + CoA -> hexadecanoyl-CoA + diphosphate + AMP  (cytoplasm)
   Genes: peg.1427 or peg.1662 or peg.240 or peg.802

Cofactor and Prosthetic Group Biosynthesis, Pantothenate and CoA Biosynthesis
1. mnxr190696c3, EC 2.7.7.3
   3'-dephospho-CoA + diphosphate <-> H(+) + (R)-4'-phosphopantetheine + ATP  (cytoplasm)
   Genes: peg.264

Biotin metabolism
1. mnxr190726c3, EC 6.2.1.11, 6.3.4.10, 6.3.4.11, 6.3.4.15, 6.3.4.9
   biotinyl-5'-AMP + diphosphate -> H(+) + biotin + ATP  (cytoplasm)
   Genes: peg.1456

Valine, leucine and isoleucine degradation;Valine, leucine and isoleucine biosynthesis
1. mnxr190730c3, EC 2.6.1.42
   (S)-3-methyl-2-oxopentanoate + L-glutamate <-> 2-oxoglutarate + L-isoleucine  (cytoplasm)
   Genes: peg.796
2. mnxr96230c3, EC 2.6.1.42, 2.6.1.6
   L-valine + 2-oxoglutarate <-> 3-methyl-2-oxobutanoate + L-glutamate  (cytoplasm)
   Genes: peg.796

Fatty Acid Degradation
1. mnxr191004c3, EC 6.2.1.3
   tetradecanoate + ATP + CoA -> tetradecanoyl-CoA + diphosphate + AMP  (cytoplasm)
   Genes: peg.1427 or peg.1662 or peg.240 or peg.802

Fructose and mannose metabolism
1. mnxr191073c3, EC 4.1.2.13
   beta-D-fructose 1-phosphate <-> D-glyceraldehyde + dihydroxyacetone phosphate  (cytoplasm)
   Genes: peg.505

Biosynthesis of steroids: Terpenoid backbone synthesis
1. mnxr191085c3, EC 2.5.1.1, 2.5.1.10, 2.5.1.29
   (2E)-geranyl diphosphate + isopentenyl diphosphate -> (2E,6E)-farnesyl diphosphate + diphosphate  (cytoplasm)
   Genes: peg.1354

N-Glycan biosynthesis
1. mnxr191093c3, EC 2.5.1.-
   (2E,6E)-farnesyl diphosphate + isopentenyl diphosphate -> (2Z,6E,10E)-geranylgeranyl diphosphate + diphosphate  (cytoplasm)
   Genes: peg.99

Anaplerotic Reactions
1. mnxr191123c3, EC 4.1.3.1
   succinate + glyoxylate <-> isocitrate(3-)  (cytoplasm)

PEP-dependent transporter
1. mnxr192038c3c2
   D-sorbitol 6-phosphate [cytoplasm] + pyruvate [cytoplasm] <-> D-sorbitol [extracellular region] + phosphoenolpyruvate [cytoplasm]
   Genes: peg.381 and peg.382

Alanine and aspartate metabolism;Glycine, serine and threonine metabolism
1. mnxr192556c3, EC 2.6.1.1, 2.6.1.19, 2.6.1.42, 2.6.1.5, 2.6.1.57
   L-aspartate + 2-oxoglutarate <-> oxaloacetate + L-glutamate  (cytoplasm)
   Genes: peg.1080 or peg.1218

Riboflavin metabolism
1. mnxr192610c3, EC 2.7.1.26
   FMN + H(+) + ADP <-> riboflavin + ATP  (cytoplasm)
   Genes: peg.1538
2. mnxr192639c3, EC 2.7.7.2
   FMN + H(+) + ATP -> FAD + diphosphate  (cytoplasm)
   Genes: peg.1538

Carbon fixation pathways in prokaryotes
1. mnxr192660c3, EC 1.3.99.1
   FADH2 + fumarate <-> FAD + H(+) + succinate  (cytoplasm)
   Genes: peg.881 and peg.882

Terpenoid backbone biosynthesis
1. mnxr195401c3, EC 2.5.1.31
   (2Z,6E,10E)-geranylgeranyl diphosphate + 7 isopentenyl diphosphate -> di-trans,octa-cis-undecaprenyl diphosphate + 7 diphosphate  (cytoplasm)
   Genes: peg.99
2. mnxr97525c3, EC 1.17.1.2
   H(+) + (2E)-4-hydroxy-3-methylbut-2-enyl diphosphate + NADPH -> dimethylallyl diphosphate + NADP(+) + H2O  (cytoplasm)
   Genes: peg.1292

Pyruvate Met
1. mnxr95427c3, EC 3.6.1.7
   acetyl phosphate + H2O -> H(+) + acetate + phosphate  (cytoplasm)
   Genes: peg.1226

Cysteine Metabolism
1. mnxr95828c3, EC 3.4.11.1, 3.4.11.2, 3.4.11.23, 3.4.13.-, 3.4.13.18
   glycine + L-cysteine <-> L-cysteinylglycine + H2O  (cytoplasm)
   Genes: peg.1647

Lysine metabolism
1. mnxr95853c3
   6-amino-2-oxohexanoate -> Delta(1)-piperideine-2-carboxylate + H2O  (cytoplasm)
   Genes: none (spontaneous)

Alternate Carbon and Nitrogen source, Nucleotide Metabolism
1. mnxr96142c3, EC 4.1.1.-
   (S)-2-oxo-4-hydroxy-4-carboxy-5-ureidoimidazoline + H(+) -> CO2 + allantoin  (cytoplasm)
   Genes: none (spontaneous)

Oxidoreduction of electron transfer metabolites
1. mnxr99642c3, EC 1.18.1.2
   a reduced ferredoxin [iron-sulfur] cluster + NADP(+) <-> an oxidized ferredoxin [iron-sulfur] cluster + NADPH  (cytoplasm)
   Genes: peg.507